857099.9 (emmamglass/PATHGENN): Selenocompound metabolism
Organism: Streptococcus mutans OMZ175
8 reactions and 22 genes.
The model file names no subsystems; reactions are grouped by the subsystem or pathway that their identifiers have in BiGG, VMH, KEGG or MetaCyc, so a group may be only a fragment of its pathway.
The model names genes by KEGG entries, such as gao:A2G06_08380. These are probably homologs, not this organism's own genes.

- Selenate + ATP <-> Adenylylselenate + PPi in the cytosol. ATP:selenate adenylyltransferase (EC 2.7.7.4), encoded by gao:A2G06_08380 or fer:FNB15_04195 or bvl:BF3285c1_0489 or gdj:Gdia_3126 or gur:Gura_3828.
- Selenite + 3 NADPH + 4 H+ <-> Selenide + 3 H2O + 3 NADP in the cytosol. Hydrogen selenide:NADP+ oxidoreductase (EC 1.8.1.-, 1.8.1.9), encoded by ran:Riean_0106 or hcv:FTV88_2844 or lfs:HFV01_06515 or cln:UPTC3659_1133 or smj:SMULJ23_1524 or taci:TDSAC_0959 or bprc:D521_1445.
- Selenocysteine + AH2 <-> L-Alanine + Selenide + A in the cytosol. CHLREDRAFT_179884 aminotransferase-like protein [SP:A8JGE3_CHLRE] (EC 4.4.1.16), encoded by smc:SmuNN2025_1708 or cuj:CUL131002_1183c or rvi:RVIR1_05940.
- Methylselenic acid + 2 NADPH + 3 H+ <-> Methaneselenol + 2 H2O + 2 NADP in the cytosol. methaneselenol:NADP+ oxidoreductase (EC 1.8.1.9), encoded by ran:Riean_0106 or hcv:FTV88_2844 or lfs:HFV01_06515 or cln:UPTC3659_1133 or smj:SMULJ23_1524 or taci:TDSAC_0959 or bprc:D521_1445.
- O-Phosphorylhomoserine + Selenocysteine <-> Phosphate + Selenocystathionine in the cytosol. O-phosphorylhomoserine phosphate-lyase (adding selenocysteine) (EC 2.5.1.48), encoded by smu:SMU_1675.
- Selenocystathionine + H2O <-> NH3 + Pyruvate + Selenohomocysteine in the cytosol. Selenocystathionine L-homocysteine-lyase (deaminating) (EC 4.4.1.8), encoded by fpe:Ferpe_0257 or smut:SMUGS5_07560.
- 5-Methyltetrahydropteroyltri-L-glutamate + Selenohomocysteine <-> Tetrahydropteroyltri-L-glutamate + Selenomethionine in the cytosol. 5-methyltetrahydropteroyltri-L-glutamate:L-selenohomocysteine Se-methyltransferase (EC 2.1.1.13, 2.1.1.14), encoded by daa:AKL17_2636 or smu:SMU_873 or smc:SmuNN2025_0623.
- ATP + 2 H+ + Selenomethionine + tRNA(Met) <-> Selenomethionyl-tRNA(Met) + PPi + AMP in the cytosol. Selenomethionine:tRNAMet ligase (AMP-forming) (EC 6.1.1.10), encoded by smc:SmuNN2025_0477.